Organism: Bos taurus
Category: Metabolic
Propagated by homology from PW024522

## Description
A triglyceride (TG, triacylglycerol, TAG, or triacylglyceride) is an ester derived from glycerol and three fatty acids. Triglycerides are the main constituents of body fat in humans and other animals, as well as vegetable fat. They are also present in the blood to enable the bidirectional transference of adipose fat and blood glucose from the liver, and are a major component of human skin oils. (Wikipedia) De novo biosynthesis of triglycerides is also known as the phosphatidic acid pathway, and it is mainly associated with the liver and adipose tissue. All membrane-localized enzymes are coloured dark green in the image. First, dihydroxyacetone phosphate (or glycerone phosphate) from glycolysis is used by the cytosolic enzyme glycerol-3-phosphate dehydrogenase [NAD(+)] to synthesize sn-glycerol 3-phosphate. Second, the mitochondrial outer membrane enzyme glycerol-3-phosphate acyltransferase esterifies an acyl-group to the sn-1 position of sn-glycerol 3-phosphate to form 1-acyl-sn-glycerol 3-phosphate (lysophosphatidic acid or LPA). The next three steps are localized to the endoplasmic reticulum membrane. The enzyme 1-acyl-sn-glycerol-3-phosphate acyltransferase converts LPA into phosphatidic acid (1,2-diacyl-sn-glycerol 3-phosphate) by esterifying an acyl-group to the sn-2 position of the glycerol backbone. Next, magnesium-dependent phosphatidate phosphatase catalyzes the conversion of phosphatidic acid into diacylglycerol. Last, the enzyme diacylglycerol O-acyltransferase synthesizes triacylglycerol from diacylglycerol and a fatty acyl-CoA.

Pathway: De Novo Triacylglycerol Biosynthesis TG(22:1(13Z)/20:4(5Z,8Z,11Z,14Z)/20:4(8Z,11Z,14Z,17Z)) (PW157838)